Glycerolipid metabolism in Asticcacaulis excentricus (strain ATCC 15261 / DSM 4724 / VKM B-1370 / CB 48)
Subsystem of Path2Models BMID000000141197, a genome-scale metabolic model of Asticcacaulis excentricus (strain ATCC 15261 / DSM 4724 / VKM B-1370 / CB 48). It holds 7 reactions and 13 genes.
The model assigns no subsystems; reactions are grouped by the KEGG pathway of their KEGG reaction, so a group may be only a fragment of its pathway. Arrows are two-way because the pipeline did not curate directions.

reaction | equation | compartment | EC | gene rule | PMID
ATP:(R)-glycerate 3-phosphotransferase | H(+) + 3-phospho-D-glycerate + ADP ⇌ D-glycerate + ATP | intracellular | 2.7.1.31 | Astex_3564 | -
D-Glyceraldehyde:NAD+ oxidoreductase | H2O + D-glyceraldehyde + NAD(+) ⇌ 2 H(+) + NADH(2-) + D-glycerate | intracellular | 1.2.1.3 | Astex_1745 or Astex_2049 or Astex_2097 | -
Digalactosyl-diacylglycerol galactohydrolase | 3-[alpha-D-galactosyl-(1->6)-beta-D-galactosyl]-1,2-diacyl-sn-glycerol + H2O ⇌ D-galactopyranose + 1,2-diacyl-3-beta-D-galactosyl-sn-glycerol | intracellular | 3.2.1.22 | Astex_1018 or Astex_2589 | -
acyl-CoA:1-acyl-sn-glycerol-3-phosphate 2-O-acyltransferase | a 1,2-diacylglycerol-3-phosphate + CoA ⇌ 1-acyl-sn-glycerol 3-phosphate + acyl-CoA | intracellular | 2.3.1.51 | Astex_2770 or Astex_3263 | -
acyl-CoA:sn-glycerol-3-phosphate 1-O-acyltransferase | CoA + 1-acyl-sn-glycerol 3-phosphate ⇌ acyl-CoA + sn-glycerol 3-phosphate(2-) | intracellular | 2.3.1.15 | Astex_2930 or Astex_3192 | -
ATP:1,2-diacylglycerol 3-phosphotransferase | H(+) + a 1,2-diacylglycerol-3-phosphate + ADP ⇌ ATP + 1,2-diacyl-sn-glycerol | intracellular | 2.7.1.107 | Astex_0598 or MetaCyc_GJ7A_85_MONOMER or MetaCyc_GJ7A_605_MONOMER | -
1,2-diacyl-sn-glycerol 3-phosphate phosphohydrolase | 1,2-diacyl-sn-glycerol + phosphate ⇌ a 1,2-diacylglycerol-3-phosphate + H2O | intracellular | 3.1.3.4, 3.1.3.81 | Astex_0598 | -